modelSCE_PH20 (edkerk/pcSecYeastSpecies): Reactions with no subsystem (part 99 of 132)
Organism: Saccharomyces cerevisiae S288C
21264 reactions and 874 genes.

reaction | equation | compartment | EC | gene rule | PMID
r_YGR180C_peptide_translation | 1386 H2O + 693 ATP + 693 GTP + 30 Ala-tRNA(Ala) + 9 Arg-tRNA(Arg) + 20 Asn-tRNA(Asn) + 22 Asp-tRNA(Asp) + 2 Cys-tRNA(Cys) + 10 Gln-tRNA(Gln) + 33 Glu-tRNA(Glu) + 12 Gly-tRNA(Gly) + 6 His-tRNA(His) + 24 Ile-tRNA(Ile) + 24 Leu-tRNA(Leu) + 33 Lys-tRNA(Lys) + 15 Met-tRNA(Met) + 27 Phe-tRNA(Phe) + 11 Pro-tRNA(Pro) + 21 Ser-tRNA(Ser) + 14 Thr-tRNA(Thr) + 4 Trp-tRNA(Trp) + 16 Tyr-tRNA(Tyr) + 13 Val-tRNA(Val) -> 1386 H+ + 1386 phosphate + 693 ADP + 693 GDP + 30 tRNA(Ala) + 9 tRNA(Arg) + 20 tRNA(Asn) + 22 tRNA(Asp) + 2 tRNA(Cys) + 10 tRNA(Gln) + 33 tRNA(Glu) + 12 tRNA(Gly) + 6 tRNA(His) + 24 tRNA(Ile) + 24 tRNA(Leu) + 33 tRNA(Lys) + 15 tRNA(Met) + 27 tRNA(Phe) + 11 tRNA(Pro) + 21 tRNA(Ser) + 14 tRNA(Thr) + 4 tRNA(Trp) + 16 tRNA(Tyr) + 13 tRNA(Val) + YGR180C_peptide | cytoplasm | - | - | -
r_YGR183C_peptide_translation | 270 H2O + 135 ATP + 135 GTP + 7 Ala-tRNA(Ala) + 2 Arg-tRNA(Arg) + 3 Asn-tRNA(Asn) + 7 Asp-tRNA(Asp) + Gln-tRNA(Gln) + 2 Glu-tRNA(Glu) + 5 Gly-tRNA(Gly) + His-tRNA(His) + 3 Ile-tRNA(Ile) + 2 Leu-tRNA(Leu) + 6 Lys-tRNA(Lys) + 2 Met-tRNA(Met) + 8 Phe-tRNA(Phe) + 4 Ser-tRNA(Ser) + 5 Thr-tRNA(Thr) + 2 Trp-tRNA(Trp) + 2 Tyr-tRNA(Tyr) + 5 Val-tRNA(Val) -> 270 H+ + 270 phosphate + 135 ADP + 135 GDP + 7 tRNA(Ala) + 2 tRNA(Arg) + 3 tRNA(Asn) + 7 tRNA(Asp) + tRNA(Gln) + 2 tRNA(Glu) + 5 tRNA(Gly) + tRNA(His) + 3 tRNA(Ile) + 2 tRNA(Leu) + 6 tRNA(Lys) + 2 tRNA(Met) + 8 tRNA(Phe) + 4 tRNA(Ser) + 5 tRNA(Thr) + 2 tRNA(Trp) + 2 tRNA(Tyr) + 5 tRNA(Val) + YGR183C_peptide | cytoplasm | - | - | -
r_YGR185C_peptide_translation | 1582 H2O + 791 ATP + 791 GTP + 31 Ala-tRNA(Ala) + 10 Arg-tRNA(Arg) + 21 Asn-tRNA(Asn) + 18 Asp-tRNA(Asp) + 4 Cys-tRNA(Cys) + 17 Gln-tRNA(Gln) + 30 Glu-tRNA(Glu) + 23 Gly-tRNA(Gly) + 5 His-tRNA(His) + 21 Ile-tRNA(Ile) + 41 Leu-tRNA(Leu) + 42 Lys-tRNA(Lys) + 10 Met-tRNA(Met) + 20 Phe-tRNA(Phe) + 26 Pro-tRNA(Pro) + 19 Ser-tRNA(Ser) + 17 Thr-tRNA(Thr) + Trp-tRNA(Trp) + 13 Tyr-tRNA(Tyr) + 26 Val-tRNA(Val) -> 1582 H+ + 1582 phosphate + 791 ADP + 791 GDP + 31 tRNA(Ala) + 10 tRNA(Arg) + 21 tRNA(Asn) + 18 tRNA(Asp) + 4 tRNA(Cys) + 17 tRNA(Gln) + 30 tRNA(Glu) + 23 tRNA(Gly) + 5 tRNA(His) + 21 tRNA(Ile) + 41 tRNA(Leu) + 42 tRNA(Lys) + 10 tRNA(Met) + 20 tRNA(Phe) + 26 tRNA(Pro) + 19 tRNA(Ser) + 17 tRNA(Thr) + tRNA(Trp) + 13 tRNA(Tyr) + 26 tRNA(Val) + YGR185C_peptide | cytoplasm | - | - | -
r_YGR191W_peptide_translation | 2418 H2O + 1209 ATP + 1209 GTP + 51 Ala-tRNA(Ala) + 24 Arg-tRNA(Arg) + 27 Asn-tRNA(Asn) + 23 Asp-tRNA(Asp) + 9 Cys-tRNA(Cys) + 9 Gln-tRNA(Gln) + 27 Glu-tRNA(Glu) + 45 Gly-tRNA(Gly) + 8 His-tRNA(His) + 43 Ile-tRNA(Ile) + 66 Leu-tRNA(Leu) + 26 Lys-tRNA(Lys) + 15 Met-tRNA(Met) + 38 Phe-tRNA(Phe) + 23 Pro-tRNA(Pro) + 58 Ser-tRNA(Ser) + 40 Thr-tRNA(Thr) + 13 Trp-tRNA(Trp) + 15 Tyr-tRNA(Tyr) + 44 Val-tRNA(Val) -> 2418 H+ + 2418 phosphate + 1209 ADP + 1209 GDP + 51 tRNA(Ala) + 24 tRNA(Arg) + 27 tRNA(Asn) + 23 tRNA(Asp) + 9 tRNA(Cys) + 9 tRNA(Gln) + 27 tRNA(Glu) + 45 tRNA(Gly) + 8 tRNA(His) + 43 tRNA(Ile) + 66 tRNA(Leu) + 26 tRNA(Lys) + 15 tRNA(Met) + 38 tRNA(Phe) + 23 tRNA(Pro) + 58 tRNA(Ser) + 40 tRNA(Thr) + 13 tRNA(Trp) + 15 tRNA(Tyr) + 44 tRNA(Val) + YGR191W_peptide | cytoplasm | - | - | -
r_YGR192C_peptide_translation | 1334 H2O + 667 ATP + 667 GTP + 32 Ala-tRNA(Ala) + 11 Arg-tRNA(Arg) + 13 Asn-tRNA(Asn) + 24 Asp-tRNA(Asp) + 2 Cys-tRNA(Cys) + 5 Gln-tRNA(Gln) + 15 Glu-tRNA(Glu) + 26 Gly-tRNA(Gly) + 8 His-tRNA(His) + 19 Ile-tRNA(Ile) + 21 Leu-tRNA(Leu) + 26 Lys-tRNA(Lys) + 8 Met-tRNA(Met) + 10 Phe-tRNA(Phe) + 12 Pro-tRNA(Pro) + 26 Ser-tRNA(Ser) + 24 Thr-tRNA(Thr) + 3 Trp-tRNA(Trp) + 11 Tyr-tRNA(Tyr) + 37 Val-tRNA(Val) -> 1334 H+ + 1334 phosphate + 667 ADP + 667 GDP + 32 tRNA(Ala) + 11 tRNA(Arg) + 13 tRNA(Asn) + 24 tRNA(Asp) + 2 tRNA(Cys) + 5 tRNA(Gln) + 15 tRNA(Glu) + 26 tRNA(Gly) + 8 tRNA(His) + 19 tRNA(Ile) + 21 tRNA(Leu) + 26 tRNA(Lys) + 8 tRNA(Met) + 10 tRNA(Phe) + 12 tRNA(Pro) + 26 tRNA(Ser) + 24 tRNA(Thr) + 3 tRNA(Trp) + 11 tRNA(Tyr) + 37 tRNA(Val) + YGR192C_peptide | cytoplasm | - | - | -
r_YGR193C_peptide_translation | 1646 H2O + 823 ATP + 823 GTP + 36 Ala-tRNA(Ala) + 8 Arg-tRNA(Arg) + 20 Asn-tRNA(Asn) + 29 Asp-tRNA(Asp) + 2 Cys-tRNA(Cys) + 16 Gln-tRNA(Gln) + 30 Glu-tRNA(Glu) + 15 Gly-tRNA(Gly) + 4 His-tRNA(His) + 24 Ile-tRNA(Ile) + 40 Leu-tRNA(Leu) + 45 Lys-tRNA(Lys) + 9 Met-tRNA(Met) + 16 Phe-tRNA(Phe) + 23 Pro-tRNA(Pro) + 35 Ser-tRNA(Ser) + 23 Thr-tRNA(Thr) + Trp-tRNA(Trp) + 11 Tyr-tRNA(Tyr) + 24 Val-tRNA(Val) -> 1646 H+ + 1646 phosphate + 823 ADP + 823 GDP + 36 tRNA(Ala) + 8 tRNA(Arg) + 20 tRNA(Asn) + 29 tRNA(Asp) + 2 tRNA(Cys) + 16 tRNA(Gln) + 30 tRNA(Glu) + 15 tRNA(Gly) + 4 tRNA(His) + 24 tRNA(Ile) + 40 tRNA(Leu) + 45 tRNA(Lys) + 9 tRNA(Met) + 16 tRNA(Phe) + 23 tRNA(Pro) + 35 tRNA(Ser) + 23 tRNA(Thr) + tRNA(Trp) + 11 tRNA(Tyr) + 24 tRNA(Val) + YGR193C_peptide | cytoplasm | - | - | -
r_YGR194C_peptide_translation | 2406 H2O + 1203 ATP + 1203 GTP + 33 Ala-tRNA(Ala) + 26 Arg-tRNA(Arg) + 36 Asn-tRNA(Asn) + 34 Asp-tRNA(Asp) + 15 Cys-tRNA(Cys) + 22 Gln-tRNA(Gln) + 43 Glu-tRNA(Glu) + 26 Gly-tRNA(Gly) + 16 His-tRNA(His) + 33 Ile-tRNA(Ile) + 61 Leu-tRNA(Leu) + 46 Lys-tRNA(Lys) + 15 Met-tRNA(Met) + 24 Phe-tRNA(Phe) + 25 Pro-tRNA(Pro) + 50 Ser-tRNA(Ser) + 31 Thr-tRNA(Thr) + 7 Trp-tRNA(Trp) + 22 Tyr-tRNA(Tyr) + 36 Val-tRNA(Val) -> 2406 H+ + 2406 phosphate + 1203 ADP + 1203 GDP + 33 tRNA(Ala) + 26 tRNA(Arg) + 36 tRNA(Asn) + 34 tRNA(Asp) + 15 tRNA(Cys) + 22 tRNA(Gln) + 43 tRNA(Glu) + 26 tRNA(Gly) + 16 tRNA(His) + 33 tRNA(Ile) + 61 tRNA(Leu) + 46 tRNA(Lys) + 15 tRNA(Met) + 24 tRNA(Phe) + 25 tRNA(Pro) + 50 tRNA(Ser) + 31 tRNA(Thr) + 7 tRNA(Trp) + 22 tRNA(Tyr) + 36 tRNA(Val) + YGR194C_peptide | cytoplasm | - | - | -
r_YGR202C_peptide_translation | 1702 H2O + 851 ATP + 851 GTP + 16 Ala-tRNA(Ala) + 28 Arg-tRNA(Arg) + 38 Asn-tRNA(Asn) + 35 Asp-tRNA(Asp) + 4 Cys-tRNA(Cys) + 17 Gln-tRNA(Gln) + 34 Glu-tRNA(Glu) + 13 Gly-tRNA(Gly) + 7 His-tRNA(His) + 17 Ile-tRNA(Ile) + 37 Leu-tRNA(Leu) + 47 Lys-tRNA(Lys) + 5 Met-tRNA(Met) + 19 Phe-tRNA(Phe) + 19 Pro-tRNA(Pro) + 27 Ser-tRNA(Ser) + 34 Thr-tRNA(Thr) + 3 Trp-tRNA(Trp) + 11 Tyr-tRNA(Tyr) + 14 Val-tRNA(Val) -> 1702 H+ + 1702 phosphate + 851 ADP + 851 GDP + 16 tRNA(Ala) + 28 tRNA(Arg) + 38 tRNA(Asn) + 35 tRNA(Asp) + 4 tRNA(Cys) + 17 tRNA(Gln) + 34 tRNA(Glu) + 13 tRNA(Gly) + 7 tRNA(His) + 17 tRNA(Ile) + 37 tRNA(Leu) + 47 tRNA(Lys) + 5 tRNA(Met) + 19 tRNA(Phe) + 19 tRNA(Pro) + 27 tRNA(Ser) + 34 tRNA(Thr) + 3 tRNA(Trp) + 11 tRNA(Tyr) + 14 tRNA(Val) + YGR202C_peptide | cytoplasm | - | - | -
r_YGR204W_peptide_translation | 3790 H2O + 1895 ATP + 1895 GTP + 91 Ala-tRNA(Ala) + 41 Arg-tRNA(Arg) + 43 Asn-tRNA(Asn) + 52 Asp-tRNA(Asp) + 7 Cys-tRNA(Cys) + 35 Gln-tRNA(Gln) + 55 Glu-tRNA(Glu) + 79 Gly-tRNA(Gly) + 22 His-tRNA(His) + 72 Ile-tRNA(Ile) + 77 Leu-tRNA(Leu) + 59 Lys-tRNA(Lys) + 20 Met-tRNA(Met) + 32 Phe-tRNA(Phe) + 54 Pro-tRNA(Pro) + 45 Ser-tRNA(Ser) + 64 Thr-tRNA(Thr) + 2 Trp-tRNA(Trp) + 21 Tyr-tRNA(Tyr) + 76 Val-tRNA(Val) -> 3790 H+ + 3790 phosphate + 1895 ADP + 1895 GDP + 91 tRNA(Ala) + 41 tRNA(Arg) + 43 tRNA(Asn) + 52 tRNA(Asp) + 7 tRNA(Cys) + 35 tRNA(Gln) + 55 tRNA(Glu) + 79 tRNA(Gly) + 22 tRNA(His) + 72 tRNA(Ile) + 77 tRNA(Leu) + 59 tRNA(Lys) + 20 tRNA(Met) + 32 tRNA(Phe) + 54 tRNA(Pro) + 45 tRNA(Ser) + 64 tRNA(Thr) + 2 tRNA(Trp) + 21 tRNA(Tyr) + 76 tRNA(Val) + YGR204W_peptide | cytoplasm | - | - | -
r_YGR208W_peptide_translation | 1242 H2O + 621 ATP + 621 GTP + 22 Ala-tRNA(Ala) + 6 Arg-tRNA(Arg) + 16 Asn-tRNA(Asn) + 24 Asp-tRNA(Asp) + 8 Cys-tRNA(Cys) + 14 Gln-tRNA(Gln) + 22 Glu-tRNA(Glu) + 20 Gly-tRNA(Gly) + 4 His-tRNA(His) + 23 Ile-tRNA(Ile) + 31 Leu-tRNA(Leu) + 30 Lys-tRNA(Lys) + 7 Met-tRNA(Met) + 11 Phe-tRNA(Phe) + 7 Pro-tRNA(Pro) + 14 Ser-tRNA(Ser) + 18 Thr-tRNA(Thr) + Trp-tRNA(Trp) + 8 Tyr-tRNA(Tyr) + 24 Val-tRNA(Val) -> 1242 H+ + 1242 phosphate + 621 ADP + 621 GDP + 22 tRNA(Ala) + 6 tRNA(Arg) + 16 tRNA(Asn) + 24 tRNA(Asp) + 8 tRNA(Cys) + 14 tRNA(Gln) + 22 tRNA(Glu) + 20 tRNA(Gly) + 4 tRNA(His) + 23 tRNA(Ile) + 31 tRNA(Leu) + 30 tRNA(Lys) + 7 tRNA(Met) + 11 tRNA(Phe) + 7 tRNA(Pro) + 14 tRNA(Ser) + 18 tRNA(Thr) + tRNA(Trp) + 8 tRNA(Tyr) + 24 tRNA(Val) + YGR208W_peptide | cytoplasm | - | - | -
r_YGR209C_peptide_translation | 422 H2O + 211 ATP + 211 GTP + 15 Ala-tRNA(Ala) + Arg-tRNA(Arg) + 2 Asn-tRNA(Asn) + 7 Asp-tRNA(Asp) + 2 Cys-tRNA(Cys) + 4 Gln-tRNA(Gln) + 6 Glu-tRNA(Glu) + 5 Gly-tRNA(Gly) + 5 Ile-tRNA(Ile) + 5 Leu-tRNA(Leu) + 9 Lys-tRNA(Lys) + 5 Met-tRNA(Met) + 5 Phe-tRNA(Phe) + 4 Pro-tRNA(Pro) + 9 Ser-tRNA(Ser) + 4 Thr-tRNA(Thr) + Trp-tRNA(Trp) + 4 Tyr-tRNA(Tyr) + 12 Val-tRNA(Val) -> 422 H+ + 422 phosphate + 211 ADP + 211 GDP + 15 tRNA(Ala) + tRNA(Arg) + 2 tRNA(Asn) + 7 tRNA(Asp) + 2 tRNA(Cys) + 4 tRNA(Gln) + 6 tRNA(Glu) + 5 tRNA(Gly) + 5 tRNA(Ile) + 5 tRNA(Leu) + 9 tRNA(Lys) + 5 tRNA(Met) + 5 tRNA(Phe) + 4 tRNA(Pro) + 9 tRNA(Ser) + 4 tRNA(Thr) + tRNA(Trp) + 4 tRNA(Tyr) + 12 tRNA(Val) + YGR209C_peptide | cytoplasm | - | - | -
r_YGR216C_peptide_translation | 2442 H2O + 1221 ATP + 1221 GTP + 29 Ala-tRNA(Ala) + 23 Arg-tRNA(Arg) + 40 Asn-tRNA(Asn) + 16 Asp-tRNA(Asp) + 10 Cys-tRNA(Cys) + 21 Gln-tRNA(Gln) + 26 Glu-tRNA(Glu) + 18 Gly-tRNA(Gly) + 11 His-tRNA(His) + 51 Ile-tRNA(Ile) + 81 Leu-tRNA(Leu) + 36 Lys-tRNA(Lys) + 16 Met-tRNA(Met) + 44 Phe-tRNA(Phe) + 27 Pro-tRNA(Pro) + 54 Ser-tRNA(Ser) + 30 Thr-tRNA(Thr) + 5 Trp-tRNA(Trp) + 35 Tyr-tRNA(Tyr) + 37 Val-tRNA(Val) -> 2442 H+ + 2442 phosphate + 1221 ADP + 1221 GDP + 29 tRNA(Ala) + 23 tRNA(Arg) + 40 tRNA(Asn) + 16 tRNA(Asp) + 10 tRNA(Cys) + 21 tRNA(Gln) + 26 tRNA(Glu) + 18 tRNA(Gly) + 11 tRNA(His) + 51 tRNA(Ile) + 81 tRNA(Leu) + 36 tRNA(Lys) + 16 tRNA(Met) + 44 tRNA(Phe) + 27 tRNA(Pro) + 54 tRNA(Ser) + 30 tRNA(Thr) + 5 tRNA(Trp) + 35 tRNA(Tyr) + 37 tRNA(Val) + YGR216C_peptide | cytoplasm | - | - | -
r_YGR227W_peptide_translation | 2106 H2O + 1053 ATP + 1053 GTP + 17 Ala-tRNA(Ala) + 20 Arg-tRNA(Arg) + 22 Asn-tRNA(Asn) + 10 Asp-tRNA(Asp) + 8 Cys-tRNA(Cys) + 13 Gln-tRNA(Gln) + 17 Glu-tRNA(Glu) + 18 Gly-tRNA(Gly) + 11 His-tRNA(His) + 61 Ile-tRNA(Ile) + 64 Leu-tRNA(Leu) + 25 Lys-tRNA(Lys) + 14 Met-tRNA(Met) + 51 Phe-tRNA(Phe) + 34 Pro-tRNA(Pro) + 26 Ser-tRNA(Ser) + 43 Thr-tRNA(Thr) + 14 Trp-tRNA(Trp) + 27 Tyr-tRNA(Tyr) + 31 Val-tRNA(Val) -> 2106 H+ + 2106 phosphate + 1053 ADP + 1053 GDP + 17 tRNA(Ala) + 20 tRNA(Arg) + 22 tRNA(Asn) + 10 tRNA(Asp) + 8 tRNA(Cys) + 13 tRNA(Gln) + 17 tRNA(Glu) + 18 tRNA(Gly) + 11 tRNA(His) + 61 tRNA(Ile) + 64 tRNA(Leu) + 25 tRNA(Lys) + 14 tRNA(Met) + 51 tRNA(Phe) + 34 tRNA(Pro) + 26 tRNA(Ser) + 43 tRNA(Thr) + 14 tRNA(Trp) + 27 tRNA(Tyr) + 31 tRNA(Val) + YGR227W_peptide | cytoplasm | - | - | -
r_YGR234W_peptide_translation | 1602 H2O + 801 ATP + 801 GTP + 39 Ala-tRNA(Ala) + 10 Arg-tRNA(Arg) + 17 Asn-tRNA(Asn) + 18 Asp-tRNA(Asp) + 4 Cys-tRNA(Cys) + 16 Gln-tRNA(Gln) + 33 Glu-tRNA(Glu) + 19 Gly-tRNA(Gly) + 15 His-tRNA(His) + 30 Ile-tRNA(Ile) + 36 Leu-tRNA(Leu) + 31 Lys-tRNA(Lys) + 11 Met-tRNA(Met) + 13 Phe-tRNA(Phe) + 21 Pro-tRNA(Pro) + 17 Ser-tRNA(Ser) + 24 Thr-tRNA(Thr) + 4 Trp-tRNA(Trp) + 14 Tyr-tRNA(Tyr) + 28 Val-tRNA(Val) -> 1602 H+ + 1602 phosphate + 801 ADP + 801 GDP + 39 tRNA(Ala) + 10 tRNA(Arg) + 17 tRNA(Asn) + 18 tRNA(Asp) + 4 tRNA(Cys) + 16 tRNA(Gln) + 33 tRNA(Glu) + 19 tRNA(Gly) + 15 tRNA(His) + 30 tRNA(Ile) + 36 tRNA(Leu) + 31 tRNA(Lys) + 11 tRNA(Met) + 13 tRNA(Phe) + 21 tRNA(Pro) + 17 tRNA(Ser) + 24 tRNA(Thr) + 4 tRNA(Trp) + 14 tRNA(Tyr) + 28 tRNA(Val) + YGR234W_peptide | cytoplasm | - | - | -
r_YGR240C_peptide_translation | 3954 H2O + 1977 ATP + 1977 GTP + 86 Ala-tRNA(Ala) + 49 Arg-tRNA(Arg) + 45 Asn-tRNA(Asn) + 59 Asp-tRNA(Asp) + 12 Cys-tRNA(Cys) + 28 Gln-tRNA(Gln) + 67 Glu-tRNA(Glu) + 82 Gly-tRNA(Gly) + 23 His-tRNA(His) + 62 Ile-tRNA(Ile) + 86 Leu-tRNA(Leu) + 63 Lys-tRNA(Lys) + 15 Met-tRNA(Met) + 40 Phe-tRNA(Phe) + 28 Pro-tRNA(Pro) + 76 Ser-tRNA(Ser) + 63 Thr-tRNA(Thr) + 12 Trp-tRNA(Trp) + 21 Tyr-tRNA(Tyr) + 71 Val-tRNA(Val) -> 3954 H+ + 3954 phosphate + 1977 ADP + 1977 GDP + 86 tRNA(Ala) + 49 tRNA(Arg) + 45 tRNA(Asn) + 59 tRNA(Asp) + 12 tRNA(Cys) + 28 tRNA(Gln) + 67 tRNA(Glu) + 82 tRNA(Gly) + 23 tRNA(His) + 62 tRNA(Ile) + 86 tRNA(Leu) + 63 tRNA(Lys) + 15 tRNA(Met) + 40 tRNA(Phe) + 28 tRNA(Pro) + 76 tRNA(Ser) + 63 tRNA(Thr) + 12 tRNA(Trp) + 21 tRNA(Tyr) + 71 tRNA(Val) + YGR240C_peptide | cytoplasm | - | - | -
r_YGR243W_peptide_translation | 590 H2O + 295 ATP + 295 GTP + 16 Ala-tRNA(Ala) + 7 Arg-tRNA(Arg) + 10 Asn-tRNA(Asn) + 2 Asp-tRNA(Asp) + Cys-tRNA(Cys) + 3 Gln-tRNA(Gln) + 3 Glu-tRNA(Glu) + 10 Gly-tRNA(Gly) + 4 His-tRNA(His) + 10 Ile-tRNA(Ile) + 11 Leu-tRNA(Leu) + 10 Lys-tRNA(Lys) + 3 Met-tRNA(Met) + 11 Phe-tRNA(Phe) + 7 Pro-tRNA(Pro) + 10 Ser-tRNA(Ser) + 12 Thr-tRNA(Thr) + 5 Trp-tRNA(Trp) + 3 Tyr-tRNA(Tyr) + 9 Val-tRNA(Val) -> 590 H+ + 590 phosphate + 295 ADP + 295 GDP + 16 tRNA(Ala) + 7 tRNA(Arg) + 10 tRNA(Asn) + 2 tRNA(Asp) + tRNA(Cys) + 3 tRNA(Gln) + 3 tRNA(Glu) + 10 tRNA(Gly) + 4 tRNA(His) + 10 tRNA(Ile) + 11 tRNA(Leu) + 10 tRNA(Lys) + 3 tRNA(Met) + 11 tRNA(Phe) + 7 tRNA(Pro) + 10 tRNA(Ser) + 12 tRNA(Thr) + 5 tRNA(Trp) + 3 tRNA(Tyr) + 9 tRNA(Val) + YGR243W_peptide | cytoplasm | - | - | -
r_YGR244C_peptide_translation | 1714 H2O + 857 ATP + 857 GTP + 41 Ala-tRNA(Ala) + 18 Arg-tRNA(Arg) + 19 Asn-tRNA(Asn) + 25 Asp-tRNA(Asp) + 5 Cys-tRNA(Cys) + 18 Gln-tRNA(Gln) + 31 Glu-tRNA(Glu) + 33 Gly-tRNA(Gly) + 8 His-tRNA(His) + 30 Ile-tRNA(Ile) + 34 Leu-tRNA(Leu) + 38 Lys-tRNA(Lys) + 12 Met-tRNA(Met) + 16 Phe-tRNA(Phe) + 16 Pro-tRNA(Pro) + 26 Ser-tRNA(Ser) + 19 Thr-tRNA(Thr) + Trp-tRNA(Trp) + 11 Tyr-tRNA(Tyr) + 27 Val-tRNA(Val) -> 1714 H+ + 1714 phosphate + 857 ADP + 857 GDP + 41 tRNA(Ala) + 18 tRNA(Arg) + 19 tRNA(Asn) + 25 tRNA(Asp) + 5 tRNA(Cys) + 18 tRNA(Gln) + 31 tRNA(Glu) + 33 tRNA(Gly) + 8 tRNA(His) + 30 tRNA(Ile) + 34 tRNA(Leu) + 38 tRNA(Lys) + 12 tRNA(Met) + 16 tRNA(Phe) + 16 tRNA(Pro) + 26 tRNA(Ser) + 19 tRNA(Thr) + tRNA(Trp) + 11 tRNA(Tyr) + 27 tRNA(Val) + YGR244C_peptide | cytoplasm | - | - | -
r_YGR247W_peptide_translation | 962 H2O + 481 ATP + 481 GTP + 15 Ala-tRNA(Ala) + 11 Arg-tRNA(Arg) + 9 Asn-tRNA(Asn) + 11 Asp-tRNA(Asp) + 6 Cys-tRNA(Cys) + 14 Gln-tRNA(Gln) + 13 Glu-tRNA(Glu) + 12 Gly-tRNA(Gly) + 8 His-tRNA(His) + 11 Ile-tRNA(Ile) + 16 Leu-tRNA(Leu) + 13 Lys-tRNA(Lys) + 6 Met-tRNA(Met) + 9 Phe-tRNA(Phe) + 12 Pro-tRNA(Pro) + 23 Ser-tRNA(Ser) + 9 Thr-tRNA(Thr) + 5 Trp-tRNA(Trp) + 6 Tyr-tRNA(Tyr) + 31 Val-tRNA(Val) -> 962 H+ + 962 phosphate + 481 ADP + 481 GDP + 15 tRNA(Ala) + 11 tRNA(Arg) + 9 tRNA(Asn) + 11 tRNA(Asp) + 6 tRNA(Cys) + 14 tRNA(Gln) + 13 tRNA(Glu) + 12 tRNA(Gly) + 8 tRNA(His) + 11 tRNA(Ile) + 16 tRNA(Leu) + 13 tRNA(Lys) + 6 tRNA(Met) + 9 tRNA(Phe) + 12 tRNA(Pro) + 23 tRNA(Ser) + 9 tRNA(Thr) + 5 tRNA(Trp) + 6 tRNA(Tyr) + 31 tRNA(Val) + YGR247W_peptide | cytoplasm | - | - | -
r_YGR248W_peptide_translation | 1026 H2O + 513 ATP + 513 GTP + 18 Ala-tRNA(Ala) + 7 Arg-tRNA(Arg) + 15 Asn-tRNA(Asn) + 13 Asp-tRNA(Asp) + 6 Cys-tRNA(Cys) + 8 Gln-tRNA(Gln) + 20 Glu-tRNA(Glu) + 17 Gly-tRNA(Gly) + 5 His-tRNA(His) + 15 Ile-tRNA(Ile) + 26 Leu-tRNA(Leu) + 18 Lys-tRNA(Lys) + 7 Met-tRNA(Met) + 15 Phe-tRNA(Phe) + 12 Pro-tRNA(Pro) + 15 Ser-tRNA(Ser) + 10 Thr-tRNA(Thr) + 4 Trp-tRNA(Trp) + 5 Tyr-tRNA(Tyr) + 20 Val-tRNA(Val) -> 1026 H+ + 1026 phosphate + 513 ADP + 513 GDP + 18 tRNA(Ala) + 7 tRNA(Arg) + 15 tRNA(Asn) + 13 tRNA(Asp) + 6 tRNA(Cys) + 8 tRNA(Gln) + 20 tRNA(Glu) + 17 tRNA(Gly) + 5 tRNA(His) + 15 tRNA(Ile) + 26 tRNA(Leu) + 18 tRNA(Lys) + 7 tRNA(Met) + 15 tRNA(Phe) + 12 tRNA(Pro) + 15 tRNA(Ser) + 10 tRNA(Thr) + 4 tRNA(Trp) + 5 tRNA(Tyr) + 20 tRNA(Val) + YGR248W_peptide | cytoplasm | - | - | -
r_YGR254W_peptide_translation | 1754 H2O + 877 ATP + 877 GTP + 55 Ala-tRNA(Ala) + 14 Arg-tRNA(Arg) + 19 Asn-tRNA(Asn) + 31 Asp-tRNA(Asp) + Cys-tRNA(Cys) + 9 Gln-tRNA(Gln) + 25 Glu-tRNA(Glu) + 37 Gly-tRNA(Gly) + 11 His-tRNA(His) + 23 Ile-tRNA(Ile) + 40 Leu-tRNA(Leu) + 37 Lys-tRNA(Lys) + 7 Met-tRNA(Met) + 16 Phe-tRNA(Phe) + 15 Pro-tRNA(Pro) + 31 Ser-tRNA(Ser) + 20 Thr-tRNA(Thr) + 5 Trp-tRNA(Trp) + 9 Tyr-tRNA(Tyr) + 33 Val-tRNA(Val) -> 1754 H+ + 1754 phosphate + 877 ADP + 877 GDP + 55 tRNA(Ala) + 14 tRNA(Arg) + 19 tRNA(Asn) + 31 tRNA(Asp) + tRNA(Cys) + 9 tRNA(Gln) + 25 tRNA(Glu) + 37 tRNA(Gly) + 11 tRNA(His) + 23 tRNA(Ile) + 40 tRNA(Leu) + 37 tRNA(Lys) + 7 tRNA(Met) + 16 tRNA(Phe) + 15 tRNA(Pro) + 31 tRNA(Ser) + 20 tRNA(Thr) + 5 tRNA(Trp) + 9 tRNA(Tyr) + 33 tRNA(Val) + YGR254W_peptide | cytoplasm | - | - | -
r_YGR255C_peptide_translation | 1922 H2O + 961 ATP + 961 GTP + 32 Ala-tRNA(Ala) + 26 Arg-tRNA(Arg) + 25 Asn-tRNA(Asn) + 36 Asp-tRNA(Asp) + 3 Cys-tRNA(Cys) + 8 Gln-tRNA(Gln) + 19 Glu-tRNA(Glu) + 28 Gly-tRNA(Gly) + 9 His-tRNA(His) + 29 Ile-tRNA(Ile) + 57 Leu-tRNA(Leu) + 27 Lys-tRNA(Lys) + 16 Met-tRNA(Met) + 17 Phe-tRNA(Phe) + 28 Pro-tRNA(Pro) + 36 Ser-tRNA(Ser) + 32 Thr-tRNA(Thr) + 5 Trp-tRNA(Trp) + 19 Tyr-tRNA(Tyr) + 28 Val-tRNA(Val) -> 1922 H+ + 1922 phosphate + 961 ADP + 961 GDP + 32 tRNA(Ala) + 26 tRNA(Arg) + 25 tRNA(Asn) + 36 tRNA(Asp) + 3 tRNA(Cys) + 8 tRNA(Gln) + 19 tRNA(Glu) + 28 tRNA(Gly) + 9 tRNA(His) + 29 tRNA(Ile) + 57 tRNA(Leu) + 27 tRNA(Lys) + 16 tRNA(Met) + 17 tRNA(Phe) + 28 tRNA(Pro) + 36 tRNA(Ser) + 32 tRNA(Thr) + 5 tRNA(Trp) + 19 tRNA(Tyr) + 28 tRNA(Val) + YGR255C_peptide | cytoplasm | - | - | -
r_YGR256W_peptide_translation | 1974 H2O + 987 ATP + 987 GTP + 51 Ala-tRNA(Ala) + 24 Arg-tRNA(Arg) + 18 Asn-tRNA(Asn) + 32 Asp-tRNA(Asp) + 6 Cys-tRNA(Cys) + 13 Gln-tRNA(Gln) + 25 Glu-tRNA(Glu) + 46 Gly-tRNA(Gly) + 11 His-tRNA(His) + 40 Ile-tRNA(Ile) + 43 Leu-tRNA(Leu) + 32 Lys-tRNA(Lys) + 12 Met-tRNA(Met) + 21 Phe-tRNA(Phe) + 20 Pro-tRNA(Pro) + 28 Ser-tRNA(Ser) + 23 Thr-tRNA(Thr) + 8 Trp-tRNA(Trp) + 15 Tyr-tRNA(Tyr) + 25 Val-tRNA(Val) -> 1974 H+ + 1974 phosphate + 987 ADP + 987 GDP + 51 tRNA(Ala) + 24 tRNA(Arg) + 18 tRNA(Asn) + 32 tRNA(Asp) + 6 tRNA(Cys) + 13 tRNA(Gln) + 25 tRNA(Glu) + 46 tRNA(Gly) + 11 tRNA(His) + 40 tRNA(Ile) + 43 tRNA(Leu) + 32 tRNA(Lys) + 12 tRNA(Met) + 21 tRNA(Phe) + 20 tRNA(Pro) + 28 tRNA(Ser) + 23 tRNA(Thr) + 8 tRNA(Trp) + 15 tRNA(Tyr) + 25 tRNA(Val) + YGR256W_peptide | cytoplasm | - | - | -
r_YGR260W_peptide_translation | 2142 H2O + 1071 ATP + 1071 GTP + 33 Ala-tRNA(Ala) + 18 Arg-tRNA(Arg) + 22 Asn-tRNA(Asn) + 25 Asp-tRNA(Asp) + 13 Cys-tRNA(Cys) + 12 Gln-tRNA(Gln) + 26 Glu-tRNA(Glu) + 38 Gly-tRNA(Gly) + 7 His-tRNA(His) + 43 Ile-tRNA(Ile) + 51 Leu-tRNA(Leu) + 31 Lys-tRNA(Lys) + 19 Met-tRNA(Met) + 39 Phe-tRNA(Phe) + 20 Pro-tRNA(Pro) + 40 Ser-tRNA(Ser) + 30 Thr-tRNA(Thr) + 8 Trp-tRNA(Trp) + 25 Tyr-tRNA(Tyr) + 35 Val-tRNA(Val) -> 2142 H+ + 2142 phosphate + 1071 ADP + 1071 GDP + 33 tRNA(Ala) + 18 tRNA(Arg) + 22 tRNA(Asn) + 25 tRNA(Asp) + 13 tRNA(Cys) + 12 tRNA(Gln) + 26 tRNA(Glu) + 38 tRNA(Gly) + 7 tRNA(His) + 43 tRNA(Ile) + 51 tRNA(Leu) + 31 tRNA(Lys) + 19 tRNA(Met) + 39 tRNA(Phe) + 20 tRNA(Pro) + 40 tRNA(Ser) + 30 tRNA(Thr) + 8 tRNA(Trp) + 25 tRNA(Tyr) + 35 tRNA(Val) + YGR260W_peptide | cytoplasm | - | - | -
r_YGR264C_peptide_translation | 3010 H2O + 1505 ATP + 1505 GTP + 47 Ala-tRNA(Ala) + 24 Arg-tRNA(Arg) + 54 Asn-tRNA(Asn) + 45 Asp-tRNA(Asp) + 10 Cys-tRNA(Cys) + 27 Gln-tRNA(Gln) + 51 Glu-tRNA(Glu) + 37 Gly-tRNA(Gly) + 22 His-tRNA(His) + 41 Ile-tRNA(Ile) + 75 Leu-tRNA(Leu) + 62 Lys-tRNA(Lys) + 11 Met-tRNA(Met) + 32 Phe-tRNA(Phe) + 34 Pro-tRNA(Pro) + 54 Ser-tRNA(Ser) + 32 Thr-tRNA(Thr) + 13 Trp-tRNA(Trp) + 35 Tyr-tRNA(Tyr) + 46 Val-tRNA(Val) -> 3010 H+ + 3010 phosphate + 1505 ADP + 1505 GDP + 47 tRNA(Ala) + 24 tRNA(Arg) + 54 tRNA(Asn) + 45 tRNA(Asp) + 10 tRNA(Cys) + 27 tRNA(Gln) + 51 tRNA(Glu) + 37 tRNA(Gly) + 22 tRNA(His) + 41 tRNA(Ile) + 75 tRNA(Leu) + 62 tRNA(Lys) + 11 tRNA(Met) + 32 tRNA(Phe) + 34 tRNA(Pro) + 54 tRNA(Ser) + 32 tRNA(Thr) + 13 tRNA(Trp) + 35 tRNA(Tyr) + 46 tRNA(Val) + YGR264C_peptide | cytoplasm | - | - | -
r_YGR267C_peptide_translation | 978 H2O + 489 ATP + 489 GTP + 13 Ala-tRNA(Ala) + 19 Arg-tRNA(Arg) + 7 Asn-tRNA(Asn) + 9 Asp-tRNA(Asp) + 3 Cys-tRNA(Cys) + 10 Gln-tRNA(Gln) + 24 Glu-tRNA(Glu) + 15 Gly-tRNA(Gly) + 8 His-tRNA(His) + 19 Ile-tRNA(Ile) + 22 Leu-tRNA(Leu) + 13 Lys-tRNA(Lys) + 11 Met-tRNA(Met) + 7 Phe-tRNA(Phe) + 10 Pro-tRNA(Pro) + 13 Ser-tRNA(Ser) + 16 Thr-tRNA(Thr) + Trp-tRNA(Trp) + 7 Tyr-tRNA(Tyr) + 17 Val-tRNA(Val) -> 978 H+ + 978 phosphate + 489 ADP + 489 GDP + 13 tRNA(Ala) + 19 tRNA(Arg) + 7 tRNA(Asn) + 9 tRNA(Asp) + 3 tRNA(Cys) + 10 tRNA(Gln) + 24 tRNA(Glu) + 15 tRNA(Gly) + 8 tRNA(His) + 19 tRNA(Ile) + 22 tRNA(Leu) + 13 tRNA(Lys) + 11 tRNA(Met) + 7 tRNA(Phe) + 10 tRNA(Pro) + 13 tRNA(Ser) + 16 tRNA(Thr) + tRNA(Trp) + 7 tRNA(Tyr) + 17 tRNA(Val) + YGR267C_peptide | cytoplasm | - | - | -
r_YGR277C_peptide_translation | 1226 H2O + 613 ATP + 613 GTP + 8 Ala-tRNA(Ala) + 13 Arg-tRNA(Arg) + 12 Asn-tRNA(Asn) + 12 Asp-tRNA(Asp) + 8 Cys-tRNA(Cys) + 13 Gln-tRNA(Gln) + 25 Glu-tRNA(Glu) + 19 Gly-tRNA(Gly) + 11 His-tRNA(His) + 25 Ile-tRNA(Ile) + 33 Leu-tRNA(Leu) + 17 Lys-tRNA(Lys) + 6 Met-tRNA(Met) + 10 Phe-tRNA(Phe) + 16 Pro-tRNA(Pro) + 23 Ser-tRNA(Ser) + 20 Thr-tRNA(Thr) + 3 Trp-tRNA(Trp) + 7 Tyr-tRNA(Tyr) + 25 Val-tRNA(Val) -> 1226 H+ + 1226 phosphate + 613 ADP + 613 GDP + 8 tRNA(Ala) + 13 tRNA(Arg) + 12 tRNA(Asn) + 12 tRNA(Asp) + 8 tRNA(Cys) + 13 tRNA(Gln) + 25 tRNA(Glu) + 19 tRNA(Gly) + 11 tRNA(His) + 25 tRNA(Ile) + 33 tRNA(Leu) + 17 tRNA(Lys) + 6 tRNA(Met) + 10 tRNA(Phe) + 16 tRNA(Pro) + 23 tRNA(Ser) + 20 tRNA(Thr) + 3 tRNA(Trp) + 7 tRNA(Tyr) + 25 tRNA(Val) + YGR277C_peptide | cytoplasm | - | - | -
r_YGR282C_peptide_translation | 1258 H2O + 629 ATP + 629 GTP + 31 Ala-tRNA(Ala) + 4 Arg-tRNA(Arg) + 16 Asn-tRNA(Asn) + 24 Asp-tRNA(Asp) + 4 Cys-tRNA(Cys) + 13 Gln-tRNA(Gln) + 15 Glu-tRNA(Glu) + 21 Gly-tRNA(Gly) + 2 His-tRNA(His) + 11 Ile-tRNA(Ile) + 18 Leu-tRNA(Leu) + 16 Lys-tRNA(Lys) + 6 Met-tRNA(Met) + 18 Phe-tRNA(Phe) + 6 Pro-tRNA(Pro) + 36 Ser-tRNA(Ser) + 27 Thr-tRNA(Thr) + 9 Trp-tRNA(Trp) + 12 Tyr-tRNA(Tyr) + 25 Val-tRNA(Val) -> 1258 H+ + 1258 phosphate + 629 ADP + 629 GDP + 31 tRNA(Ala) + 4 tRNA(Arg) + 16 tRNA(Asn) + 24 tRNA(Asp) + 4 tRNA(Cys) + 13 tRNA(Gln) + 15 tRNA(Glu) + 21 tRNA(Gly) + 2 tRNA(His) + 11 tRNA(Ile) + 18 tRNA(Leu) + 16 tRNA(Lys) + 6 tRNA(Met) + 18 tRNA(Phe) + 6 tRNA(Pro) + 36 tRNA(Ser) + 27 tRNA(Thr) + 9 tRNA(Trp) + 12 tRNA(Tyr) + 25 tRNA(Val) + YGR282C_peptide | cytoplasm | - | - | -
r_YGR286C_peptide_translation | 1506 H2O + 753 ATP + 753 GTP + 34 Ala-tRNA(Ala) + 18 Arg-tRNA(Arg) + 12 Asn-tRNA(Asn) + 20 Asp-tRNA(Asp) + 10 Cys-tRNA(Cys) + 15 Gln-tRNA(Gln) + 24 Glu-tRNA(Glu) + 22 Gly-tRNA(Gly) + 10 His-tRNA(His) + 20 Ile-tRNA(Ile) + 32 Leu-tRNA(Leu) + 33 Lys-tRNA(Lys) + 19 Met-tRNA(Met) + 7 Phe-tRNA(Phe) + 11 Pro-tRNA(Pro) + 26 Ser-tRNA(Ser) + 33 Thr-tRNA(Thr) + 5 Trp-tRNA(Trp) + 11 Tyr-tRNA(Tyr) + 14 Val-tRNA(Val) -> 1506 H+ + 1506 phosphate + 753 ADP + 753 GDP + 34 tRNA(Ala) + 18 tRNA(Arg) + 12 tRNA(Asn) + 20 tRNA(Asp) + 10 tRNA(Cys) + 15 tRNA(Gln) + 24 tRNA(Glu) + 22 tRNA(Gly) + 10 tRNA(His) + 20 tRNA(Ile) + 32 tRNA(Leu) + 33 tRNA(Lys) + 19 tRNA(Met) + 7 tRNA(Phe) + 11 tRNA(Pro) + 26 tRNA(Ser) + 33 tRNA(Thr) + 5 tRNA(Trp) + 11 tRNA(Tyr) + 14 tRNA(Val) + YGR286C_peptide | cytoplasm | - | - | -
r_YGR287C_peptide_translation | 2362 H2O + 1181 ATP + 1181 GTP + 30 Ala-tRNA(Ala) + 25 Arg-tRNA(Arg) + 35 Asn-tRNA(Asn) + 44 Asp-tRNA(Asp) + 5 Cys-tRNA(Cys) + 13 Gln-tRNA(Gln) + 48 Glu-tRNA(Glu) + 33 Gly-tRNA(Gly) + 14 His-tRNA(His) + 33 Ile-tRNA(Ile) + 39 Leu-tRNA(Leu) + 47 Lys-tRNA(Lys) + 10 Met-tRNA(Met) + 37 Phe-tRNA(Phe) + 30 Pro-tRNA(Pro) + 48 Ser-tRNA(Ser) + 29 Thr-tRNA(Thr) + 20 Trp-tRNA(Trp) + 28 Tyr-tRNA(Tyr) + 22 Val-tRNA(Val) -> 2362 H+ + 2362 phosphate + 1181 ADP + 1181 GDP + 30 tRNA(Ala) + 25 tRNA(Arg) + 35 tRNA(Asn) + 44 tRNA(Asp) + 5 tRNA(Cys) + 13 tRNA(Gln) + 48 tRNA(Glu) + 33 tRNA(Gly) + 14 tRNA(His) + 33 tRNA(Ile) + 39 tRNA(Leu) + 47 tRNA(Lys) + 10 tRNA(Met) + 37 tRNA(Phe) + 30 tRNA(Pro) + 48 tRNA(Ser) + 29 tRNA(Thr) + 20 tRNA(Trp) + 28 tRNA(Tyr) + 22 tRNA(Val) + YGR287C_peptide | cytoplasm | - | - | -
r_YGR289C_peptide_translation | 2470 H2O + 1235 ATP + 1235 GTP + 55 Ala-tRNA(Ala) + 20 Arg-tRNA(Arg) + 31 Asn-tRNA(Asn) + 22 Asp-tRNA(Asp) + 14 Cys-tRNA(Cys) + 22 Gln-tRNA(Gln) + 35 Glu-tRNA(Glu) + 49 Gly-tRNA(Gly) + 2 His-tRNA(His) + 43 Ile-tRNA(Ile) + 67 Leu-tRNA(Leu) + 32 Lys-tRNA(Lys) + 19 Met-tRNA(Met) + 31 Phe-tRNA(Phe) + 14 Pro-tRNA(Pro) + 53 Ser-tRNA(Ser) + 38 Thr-tRNA(Thr) + 15 Trp-tRNA(Trp) + 23 Tyr-tRNA(Tyr) + 32 Val-tRNA(Val) -> 2470 H+ + 2470 phosphate + 1235 ADP + 1235 GDP + 55 tRNA(Ala) + 20 tRNA(Arg) + 31 tRNA(Asn) + 22 tRNA(Asp) + 14 tRNA(Cys) + 22 tRNA(Gln) + 35 tRNA(Glu) + 49 tRNA(Gly) + 2 tRNA(His) + 43 tRNA(Ile) + 67 tRNA(Leu) + 32 tRNA(Lys) + 19 tRNA(Met) + 31 tRNA(Phe) + 14 tRNA(Pro) + 53 tRNA(Ser) + 38 tRNA(Thr) + 15 tRNA(Trp) + 23 tRNA(Tyr) + 32 tRNA(Val) + YGR289C_peptide | cytoplasm | - | - | -
r_YGR292W_peptide_translation | 2342 H2O + 1171 ATP + 1171 GTP + 25 Ala-tRNA(Ala) + 26 Arg-tRNA(Arg) + 29 Asn-tRNA(Asn) + 45 Asp-tRNA(Asp) + 5 Cys-tRNA(Cys) + 17 Gln-tRNA(Gln) + 43 Glu-tRNA(Glu) + 37 Gly-tRNA(Gly) + 14 His-tRNA(His) + 35 Ile-tRNA(Ile) + 38 Leu-tRNA(Leu) + 46 Lys-tRNA(Lys) + 9 Met-tRNA(Met) + 41 Phe-tRNA(Phe) + 28 Pro-tRNA(Pro) + 44 Ser-tRNA(Ser) + 33 Thr-tRNA(Thr) + 20 Trp-tRNA(Trp) + 26 Tyr-tRNA(Tyr) + 24 Val-tRNA(Val) -> 2342 H+ + 2342 phosphate + 1171 ADP + 1171 GDP + 25 tRNA(Ala) + 26 tRNA(Arg) + 29 tRNA(Asn) + 45 tRNA(Asp) + 5 tRNA(Cys) + 17 tRNA(Gln) + 43 tRNA(Glu) + 37 tRNA(Gly) + 14 tRNA(His) + 35 tRNA(Ile) + 38 tRNA(Leu) + 46 tRNA(Lys) + 9 tRNA(Met) + 41 tRNA(Phe) + 28 tRNA(Pro) + 44 tRNA(Ser) + 33 tRNA(Thr) + 20 tRNA(Trp) + 26 tRNA(Tyr) + 24 tRNA(Val) + YGR292W_peptide | cytoplasm | - | - | -
r_YHL003C_peptide_translation | 1650 H2O + 825 ATP + 825 GTP + 21 Ala-tRNA(Ala) + 20 Arg-tRNA(Arg) + 15 Asn-tRNA(Asn) + 19 Asp-tRNA(Asp) + 5 Cys-tRNA(Cys) + 12 Gln-tRNA(Gln) + 18 Glu-tRNA(Glu) + 15 Gly-tRNA(Gly) + 9 His-tRNA(His) + 25 Ile-tRNA(Ile) + 46 Leu-tRNA(Leu) + 25 Lys-tRNA(Lys) + 14 Met-tRNA(Met) + 36 Phe-tRNA(Phe) + 12 Pro-tRNA(Pro) + 32 Ser-tRNA(Ser) + 21 Thr-tRNA(Thr) + 11 Trp-tRNA(Trp) + 24 Tyr-tRNA(Tyr) + 32 Val-tRNA(Val) -> 1650 H+ + 1650 phosphate + 825 ADP + 825 GDP + 21 tRNA(Ala) + 20 tRNA(Arg) + 15 tRNA(Asn) + 19 tRNA(Asp) + 5 tRNA(Cys) + 12 tRNA(Gln) + 18 tRNA(Glu) + 15 tRNA(Gly) + 9 tRNA(His) + 25 tRNA(Ile) + 46 tRNA(Leu) + 25 tRNA(Lys) + 14 tRNA(Met) + 36 tRNA(Phe) + 12 tRNA(Pro) + 32 tRNA(Ser) + 21 tRNA(Thr) + 11 tRNA(Trp) + 24 tRNA(Tyr) + 32 tRNA(Val) + YHL003C_peptide | cytoplasm | - | - | -
r_YHL011C_peptide_translation | 1286 H2O + 643 ATP + 643 GTP + 31 Ala-tRNA(Ala) + 21 Arg-tRNA(Arg) + 16 Asn-tRNA(Asn) + 23 Asp-tRNA(Asp) + 5 Cys-tRNA(Cys) + 6 Gln-tRNA(Gln) + 15 Glu-tRNA(Glu) + 15 Gly-tRNA(Gly) + 6 His-tRNA(His) + 32 Ile-tRNA(Ile) + 30 Leu-tRNA(Leu) + 20 Lys-tRNA(Lys) + 9 Met-tRNA(Met) + 8 Phe-tRNA(Phe) + 12 Pro-tRNA(Pro) + 23 Ser-tRNA(Ser) + 17 Thr-tRNA(Thr) + 6 Tyr-tRNA(Tyr) + 26 Val-tRNA(Val) -> 1286 H+ + 1286 phosphate + 643 ADP + 643 GDP + 31 tRNA(Ala) + 21 tRNA(Arg) + 16 tRNA(Asn) + 23 tRNA(Asp) + 5 tRNA(Cys) + 6 tRNA(Gln) + 15 tRNA(Glu) + 15 tRNA(Gly) + 6 tRNA(His) + 32 tRNA(Ile) + 30 tRNA(Leu) + 20 tRNA(Lys) + 9 tRNA(Met) + 8 tRNA(Phe) + 12 tRNA(Pro) + 23 tRNA(Ser) + 17 tRNA(Thr) + 6 tRNA(Tyr) + 26 tRNA(Val) + YHL011C_peptide | cytoplasm | - | - | -
r_YHL012W_peptide_translation | 1978 H2O + 989 ATP + 989 GTP + 10 Ala-tRNA(Ala) + 16 Arg-tRNA(Arg) + 37 Asn-tRNA(Asn) + 30 Asp-tRNA(Asp) + 8 Cys-tRNA(Cys) + 13 Gln-tRNA(Gln) + 34 Glu-tRNA(Glu) + 26 Gly-tRNA(Gly) + 9 His-tRNA(His) + 43 Ile-tRNA(Ile) + 61 Leu-tRNA(Leu) + 33 Lys-tRNA(Lys) + 8 Met-tRNA(Met) + 26 Phe-tRNA(Phe) + 16 Pro-tRNA(Pro) + 38 Ser-tRNA(Ser) + 30 Thr-tRNA(Thr) + 4 Trp-tRNA(Trp) + 15 Tyr-tRNA(Tyr) + 37 Val-tRNA(Val) -> 1978 H+ + 1978 phosphate + 989 ADP + 989 GDP + 10 tRNA(Ala) + 16 tRNA(Arg) + 37 tRNA(Asn) + 30 tRNA(Asp) + 8 tRNA(Cys) + 13 tRNA(Gln) + 34 tRNA(Glu) + 26 tRNA(Gly) + 9 tRNA(His) + 43 tRNA(Ile) + 61 tRNA(Leu) + 33 tRNA(Lys) + 8 tRNA(Met) + 26 tRNA(Phe) + 16 tRNA(Pro) + 38 tRNA(Ser) + 30 tRNA(Thr) + 4 tRNA(Trp) + 15 tRNA(Tyr) + 37 tRNA(Val) + YHL012W_peptide | cytoplasm | - | - | -
r_YHL016C_peptide_translation | 2946 H2O + 1473 ATP + 1473 GTP + 72 Ala-tRNA(Ala) + 17 Arg-tRNA(Arg) + 23 Asn-tRNA(Asn) + 28 Asp-tRNA(Asp) + 11 Cys-tRNA(Cys) + 20 Gln-tRNA(Gln) + 32 Glu-tRNA(Glu) + 55 Gly-tRNA(Gly) + 9 His-tRNA(His) + 57 Ile-tRNA(Ile) + 76 Leu-tRNA(Leu) + 32 Lys-tRNA(Lys) + 27 Met-tRNA(Met) + 39 Phe-tRNA(Phe) + 27 Pro-tRNA(Pro) + 53 Ser-tRNA(Ser) + 49 Thr-tRNA(Thr) + 12 Trp-tRNA(Trp) + 38 Tyr-tRNA(Tyr) + 59 Val-tRNA(Val) -> 2946 H+ + 2946 phosphate + 1473 ADP + 1473 GDP + 72 tRNA(Ala) + 17 tRNA(Arg) + 23 tRNA(Asn) + 28 tRNA(Asp) + 11 tRNA(Cys) + 20 tRNA(Gln) + 32 tRNA(Glu) + 55 tRNA(Gly) + 9 tRNA(His) + 57 tRNA(Ile) + 76 tRNA(Leu) + 32 tRNA(Lys) + 27 tRNA(Met) + 39 tRNA(Phe) + 27 tRNA(Pro) + 53 tRNA(Ser) + 49 tRNA(Thr) + 12 tRNA(Trp) + 38 tRNA(Tyr) + 59 tRNA(Val) + YHL016C_peptide | cytoplasm | - | - | -
r_YHL018W_peptide_translation | 486 H2O + 243 ATP + 243 GTP + 5 Ala-tRNA(Ala) + 7 Arg-tRNA(Arg) + 2 Asn-tRNA(Asn) + 9 Asp-tRNA(Asp) + Cys-tRNA(Cys) + 2 Gln-tRNA(Gln) + 6 Glu-tRNA(Glu) + 5 Gly-tRNA(Gly) + 8 His-tRNA(His) + 8 Ile-tRNA(Ile) + 12 Leu-tRNA(Leu) + 10 Lys-tRNA(Lys) + 5 Met-tRNA(Met) + 2 Phe-tRNA(Phe) + 4 Pro-tRNA(Pro) + 8 Ser-tRNA(Ser) + 13 Thr-tRNA(Thr) + 5 Trp-tRNA(Trp) + 3 Tyr-tRNA(Tyr) + 6 Val-tRNA(Val) -> 486 H+ + 486 phosphate + 243 ADP + 243 GDP + 5 tRNA(Ala) + 7 tRNA(Arg) + 2 tRNA(Asn) + 9 tRNA(Asp) + tRNA(Cys) + 2 tRNA(Gln) + 6 tRNA(Glu) + 5 tRNA(Gly) + 8 tRNA(His) + 8 tRNA(Ile) + 12 tRNA(Leu) + 10 tRNA(Lys) + 5 tRNA(Met) + 2 tRNA(Phe) + 4 tRNA(Pro) + 8 tRNA(Ser) + 13 tRNA(Thr) + 5 tRNA(Trp) + 3 tRNA(Tyr) + 6 tRNA(Val) + YHL018W_peptide | cytoplasm | - | - | -
r_YHL032C_peptide_translation | 2842 H2O + 1421 ATP + 1421 GTP + 48 Ala-tRNA(Ala) + 37 Arg-tRNA(Arg) + 26 Asn-tRNA(Asn) + 39 Asp-tRNA(Asp) + 12 Cys-tRNA(Cys) + 30 Gln-tRNA(Gln) + 42 Glu-tRNA(Glu) + 46 Gly-tRNA(Gly) + 13 His-tRNA(His) + 39 Ile-tRNA(Ile) + 65 Leu-tRNA(Leu) + 48 Lys-tRNA(Lys) + 18 Met-tRNA(Met) + 31 Phe-tRNA(Phe) + 34 Pro-tRNA(Pro) + 59 Ser-tRNA(Ser) + 39 Thr-tRNA(Thr) + 17 Trp-tRNA(Trp) + 21 Tyr-tRNA(Tyr) + 46 Val-tRNA(Val) -> 2842 H+ + 2842 phosphate + 1421 ADP + 1421 GDP + 48 tRNA(Ala) + 37 tRNA(Arg) + 26 tRNA(Asn) + 39 tRNA(Asp) + 12 tRNA(Cys) + 30 tRNA(Gln) + 42 tRNA(Glu) + 46 tRNA(Gly) + 13 tRNA(His) + 39 tRNA(Ile) + 65 tRNA(Leu) + 48 tRNA(Lys) + 18 tRNA(Met) + 31 tRNA(Phe) + 34 tRNA(Pro) + 59 tRNA(Ser) + 39 tRNA(Thr) + 17 tRNA(Trp) + 21 tRNA(Tyr) + 46 tRNA(Val) + YHL032C_peptide | cytoplasm | - | - | -
r_YHL036W_peptide_translation | 2190 H2O + 1095 ATP + 1095 GTP + 33 Ala-tRNA(Ala) + 13 Arg-tRNA(Arg) + 16 Asn-tRNA(Asn) + 13 Asp-tRNA(Asp) + 9 Cys-tRNA(Cys) + 9 Gln-tRNA(Gln) + 19 Glu-tRNA(Glu) + 40 Gly-tRNA(Gly) + 8 His-tRNA(His) + 47 Ile-tRNA(Ile) + 61 Leu-tRNA(Leu) + 28 Lys-tRNA(Lys) + 14 Met-tRNA(Met) + 51 Phe-tRNA(Phe) + 24 Pro-tRNA(Pro) + 52 Ser-tRNA(Ser) + 27 Thr-tRNA(Thr) + 10 Trp-tRNA(Trp) + 20 Tyr-tRNA(Tyr) + 53 Val-tRNA(Val) -> 2190 H+ + 2190 phosphate + 1095 ADP + 1095 GDP + 33 tRNA(Ala) + 13 tRNA(Arg) + 16 tRNA(Asn) + 13 tRNA(Asp) + 9 tRNA(Cys) + 9 tRNA(Gln) + 19 tRNA(Glu) + 40 tRNA(Gly) + 8 tRNA(His) + 47 tRNA(Ile) + 61 tRNA(Leu) + 28 tRNA(Lys) + 14 tRNA(Met) + 51 tRNA(Phe) + 24 tRNA(Pro) + 52 tRNA(Ser) + 27 tRNA(Thr) + 10 tRNA(Trp) + 20 tRNA(Tyr) + 53 tRNA(Val) + YHL036W_peptide | cytoplasm | - | - | -
r_YHR001W_A_peptide_translation | 314 H2O + 157 ATP + 157 GTP + 4 Ala-tRNA(Ala) + 2 Arg-tRNA(Arg) + 2 Asn-tRNA(Asn) + 3 Asp-tRNA(Asp) + Gln-tRNA(Gln) + 3 Glu-tRNA(Glu) + 7 Gly-tRNA(Gly) + 3 His-tRNA(His) + Ile-tRNA(Ile) + 13 Leu-tRNA(Leu) + 5 Lys-tRNA(Lys) + 4 Met-tRNA(Met) + 4 Phe-tRNA(Phe) + 7 Pro-tRNA(Pro) + 6 Ser-tRNA(Ser) + 7 Thr-tRNA(Thr) + 2 Trp-tRNA(Trp) + 3 Tyr-tRNA(Tyr) + Val-tRNA(Val) -> 314 H+ + 314 phosphate + 157 ADP + 157 GDP + 4 tRNA(Ala) + 2 tRNA(Arg) + 2 tRNA(Asn) + 3 tRNA(Asp) + tRNA(Gln) + 3 tRNA(Glu) + 7 tRNA(Gly) + 3 tRNA(His) + tRNA(Ile) + 13 tRNA(Leu) + 5 tRNA(Lys) + 4 tRNA(Met) + 4 tRNA(Phe) + 7 tRNA(Pro) + 6 tRNA(Ser) + 7 tRNA(Thr) + 2 tRNA(Trp) + 3 tRNA(Tyr) + tRNA(Val) + YHR001W_A_peptide | cytoplasm | - | - | -
r_YHR002W_peptide_translation | 1434 H2O + 717 ATP + 717 GTP + 24 Ala-tRNA(Ala) + 24 Arg-tRNA(Arg) + 11 Asn-tRNA(Asn) + 14 Asp-tRNA(Asp) + 5 Cys-tRNA(Cys) + 9 Gln-tRNA(Gln) + 16 Glu-tRNA(Glu) + 23 Gly-tRNA(Gly) + 11 His-tRNA(His) + 29 Ile-tRNA(Ile) + 30 Leu-tRNA(Leu) + 23 Lys-tRNA(Lys) + 7 Met-tRNA(Met) + 23 Phe-tRNA(Phe) + 16 Pro-tRNA(Pro) + 29 Ser-tRNA(Ser) + 18 Thr-tRNA(Thr) + 6 Trp-tRNA(Trp) + 18 Tyr-tRNA(Tyr) + 22 Val-tRNA(Val) -> 1434 H+ + 1434 phosphate + 717 ADP + 717 GDP + 24 tRNA(Ala) + 24 tRNA(Arg) + 11 tRNA(Asn) + 14 tRNA(Asp) + 5 tRNA(Cys) + 9 tRNA(Gln) + 16 tRNA(Glu) + 23 tRNA(Gly) + 11 tRNA(His) + 29 tRNA(Ile) + 30 tRNA(Leu) + 23 tRNA(Lys) + 7 tRNA(Met) + 23 tRNA(Phe) + 16 tRNA(Pro) + 29 tRNA(Ser) + 18 tRNA(Thr) + 6 tRNA(Trp) + 18 tRNA(Tyr) + 22 tRNA(Val) + YHR002W_peptide | cytoplasm | - | - | -
r_YHR007C_peptide_translation | 2126 H2O + 1063 ATP + 1063 GTP + 30 Ala-tRNA(Ala) + 25 Arg-tRNA(Arg) + 18 Asn-tRNA(Asn) + 25 Asp-tRNA(Asp) + 4 Cys-tRNA(Cys) + 17 Gln-tRNA(Gln) + 31 Glu-tRNA(Glu) + 34 Gly-tRNA(Gly) + 18 His-tRNA(His) + 33 Ile-tRNA(Ile) + 52 Leu-tRNA(Leu) + 37 Lys-tRNA(Lys) + 19 Met-tRNA(Met) + 27 Phe-tRNA(Phe) + 30 Pro-tRNA(Pro) + 32 Ser-tRNA(Ser) + 28 Thr-tRNA(Thr) + 7 Trp-tRNA(Trp) + 29 Tyr-tRNA(Tyr) + 35 Val-tRNA(Val) -> 2126 H+ + 2126 phosphate + 1063 ADP + 1063 GDP + 30 tRNA(Ala) + 25 tRNA(Arg) + 18 tRNA(Asn) + 25 tRNA(Asp) + 4 tRNA(Cys) + 17 tRNA(Gln) + 31 tRNA(Glu) + 34 tRNA(Gly) + 18 tRNA(His) + 33 tRNA(Ile) + 52 tRNA(Leu) + 37 tRNA(Lys) + 19 tRNA(Met) + 27 tRNA(Phe) + 30 tRNA(Pro) + 32 tRNA(Ser) + 28 tRNA(Thr) + 7 tRNA(Trp) + 29 tRNA(Tyr) + 35 tRNA(Val) + YHR007C_peptide | cytoplasm | - | - | -
r_YHR008C_peptide_translation | 938 H2O + 469 ATP + 469 GTP + 24 Ala-tRNA(Ala) + 5 Arg-tRNA(Arg) + 15 Asn-tRNA(Asn) + 11 Asp-tRNA(Asp) + Cys-tRNA(Cys) + 13 Gln-tRNA(Gln) + 11 Glu-tRNA(Glu) + 20 Gly-tRNA(Gly) + 6 His-tRNA(His) + 11 Ile-tRNA(Ile) + 23 Leu-tRNA(Leu) + 19 Lys-tRNA(Lys) + 3 Met-tRNA(Met) + 11 Phe-tRNA(Phe) + 9 Pro-tRNA(Pro) + 10 Ser-tRNA(Ser) + 16 Thr-tRNA(Thr) + 6 Trp-tRNA(Trp) + 8 Tyr-tRNA(Tyr) + 12 Val-tRNA(Val) -> 938 H+ + 938 phosphate + 469 ADP + 469 GDP + 24 tRNA(Ala) + 5 tRNA(Arg) + 15 tRNA(Asn) + 11 tRNA(Asp) + tRNA(Cys) + 13 tRNA(Gln) + 11 tRNA(Glu) + 20 tRNA(Gly) + 6 tRNA(His) + 11 tRNA(Ile) + 23 tRNA(Leu) + 19 tRNA(Lys) + 3 tRNA(Met) + 11 tRNA(Phe) + 9 tRNA(Pro) + 10 tRNA(Ser) + 16 tRNA(Thr) + 6 tRNA(Trp) + 8 tRNA(Tyr) + 12 tRNA(Val) + YHR008C_peptide | cytoplasm | - | - | -
r_YHR011W_peptide_translation | 1790 H2O + 895 ATP + 895 GTP + 32 Ala-tRNA(Ala) + 21 Arg-tRNA(Arg) + 27 Asn-tRNA(Asn) + 21 Asp-tRNA(Asp) + 8 Cys-tRNA(Cys) + 22 Gln-tRNA(Gln) + 33 Glu-tRNA(Glu) + 22 Gly-tRNA(Gly) + 4 His-tRNA(His) + 35 Ile-tRNA(Ile) + 42 Leu-tRNA(Leu) + 42 Lys-tRNA(Lys) + 11 Met-tRNA(Met) + 14 Phe-tRNA(Phe) + 19 Pro-tRNA(Pro) + 31 Ser-tRNA(Ser) + 22 Thr-tRNA(Thr) + 4 Trp-tRNA(Trp) + 15 Tyr-tRNA(Tyr) + 22 Val-tRNA(Val) -> 1790 H+ + 1790 phosphate + 895 ADP + 895 GDP + 32 tRNA(Ala) + 21 tRNA(Arg) + 27 tRNA(Asn) + 21 tRNA(Asp) + 8 tRNA(Cys) + 22 tRNA(Gln) + 33 tRNA(Glu) + 22 tRNA(Gly) + 4 tRNA(His) + 35 tRNA(Ile) + 42 tRNA(Leu) + 42 tRNA(Lys) + 11 tRNA(Met) + 14 tRNA(Phe) + 19 tRNA(Pro) + 31 tRNA(Ser) + 22 tRNA(Thr) + 4 tRNA(Trp) + 15 tRNA(Tyr) + 22 tRNA(Val) + YHR011W_peptide | cytoplasm | - | - | -
r_YHR013C_peptide_translation | 958 H2O + 479 ATP + 479 GTP + 14 Ala-tRNA(Ala) + 13 Arg-tRNA(Arg) + 16 Asn-tRNA(Asn) + 20 Asp-tRNA(Asp) + 2 Cys-tRNA(Cys) + 10 Gln-tRNA(Gln) + 22 Glu-tRNA(Glu) + 8 Gly-tRNA(Gly) + 7 His-tRNA(His) + 15 Ile-tRNA(Ile) + 28 Leu-tRNA(Leu) + 12 Lys-tRNA(Lys) + 11 Met-tRNA(Met) + 4 Phe-tRNA(Phe) + 8 Pro-tRNA(Pro) + 11 Ser-tRNA(Ser) + 13 Thr-tRNA(Thr) + Trp-tRNA(Trp) + 12 Tyr-tRNA(Tyr) + 12 Val-tRNA(Val) -> 958 H+ + 958 phosphate + 479 ADP + 479 GDP + 14 tRNA(Ala) + 13 tRNA(Arg) + 16 tRNA(Asn) + 20 tRNA(Asp) + 2 tRNA(Cys) + 10 tRNA(Gln) + 22 tRNA(Glu) + 8 tRNA(Gly) + 7 tRNA(His) + 15 tRNA(Ile) + 28 tRNA(Leu) + 12 tRNA(Lys) + 11 tRNA(Met) + 4 tRNA(Phe) + 8 tRNA(Pro) + 11 tRNA(Ser) + 13 tRNA(Thr) + tRNA(Trp) + 12 tRNA(Tyr) + 12 tRNA(Val) + YHR013C_peptide | cytoplasm | - | - | -
r_YHR018C_peptide_translation | 1858 H2O + 929 ATP + 929 GTP + 31 Ala-tRNA(Ala) + 25 Arg-tRNA(Arg) + 14 Asn-tRNA(Asn) + 34 Asp-tRNA(Asp) + 4 Cys-tRNA(Cys) + 16 Gln-tRNA(Gln) + 32 Glu-tRNA(Glu) + 39 Gly-tRNA(Gly) + 13 His-tRNA(His) + 24 Ile-tRNA(Ile) + 57 Leu-tRNA(Leu) + 27 Lys-tRNA(Lys) + 14 Met-tRNA(Met) + 20 Phe-tRNA(Phe) + 12 Pro-tRNA(Pro) + 27 Ser-tRNA(Ser) + 32 Thr-tRNA(Thr) + 5 Trp-tRNA(Trp) + 16 Tyr-tRNA(Tyr) + 22 Val-tRNA(Val) -> 1858 H+ + 1858 phosphate + 929 ADP + 929 GDP + 31 tRNA(Ala) + 25 tRNA(Arg) + 14 tRNA(Asn) + 34 tRNA(Asp) + 4 tRNA(Cys) + 16 tRNA(Gln) + 32 tRNA(Glu) + 39 tRNA(Gly) + 13 tRNA(His) + 24 tRNA(Ile) + 57 tRNA(Leu) + 27 tRNA(Lys) + 14 tRNA(Met) + 20 tRNA(Phe) + 12 tRNA(Pro) + 27 tRNA(Ser) + 32 tRNA(Thr) + 5 tRNA(Trp) + 16 tRNA(Tyr) + 22 tRNA(Val) + YHR018C_peptide | cytoplasm | - | - | -
r_YHR019C_peptide_translation | 2222 H2O + 1111 ATP + 1111 GTP + 41 Ala-tRNA(Ala) + 27 Arg-tRNA(Arg) + 12 Asn-tRNA(Asn) + 37 Asp-tRNA(Asp) + 9 Cys-tRNA(Cys) + 24 Gln-tRNA(Gln) + 44 Glu-tRNA(Glu) + 37 Gly-tRNA(Gly) + 10 His-tRNA(His) + 28 Ile-tRNA(Ile) + 54 Leu-tRNA(Leu) + 43 Lys-tRNA(Lys) + 12 Met-tRNA(Met) + 22 Phe-tRNA(Phe) + 22 Pro-tRNA(Pro) + 35 Ser-tRNA(Ser) + 36 Thr-tRNA(Thr) + 4 Trp-tRNA(Trp) + 23 Tyr-tRNA(Tyr) + 35 Val-tRNA(Val) -> 2222 H+ + 2222 phosphate + 1111 ADP + 1111 GDP + 41 tRNA(Ala) + 27 tRNA(Arg) + 12 tRNA(Asn) + 37 tRNA(Asp) + 9 tRNA(Cys) + 24 tRNA(Gln) + 44 tRNA(Glu) + 37 tRNA(Gly) + 10 tRNA(His) + 28 tRNA(Ile) + 54 tRNA(Leu) + 43 tRNA(Lys) + 12 tRNA(Met) + 22 tRNA(Phe) + 22 tRNA(Pro) + 35 tRNA(Ser) + 36 tRNA(Thr) + 4 tRNA(Trp) + 23 tRNA(Tyr) + 35 tRNA(Val) + YHR019C_peptide | cytoplasm | - | - | -